1260.177 (emmamglass/PATHGENN): D-Alanine metabolism
Organism: Finegoldia magna
3 reactions and 3 genes.
The model file names no subsystems; reactions are grouped by the subsystem or pathway that their identifiers have in BiGG, VMH, KEGG or MetaCyc, so a group may be only a fragment of its pathway.
The model names genes by KEGG entries, such as fma:FMG_1194. These are probably homologs, not this organism's own genes.

- L-Alanine <-> D-Alanine in the cytosol. ALAR (EC 5.1.1.1), encoded by fma:FMG_1194.
- 2 D-Alanine + ATP -> ADP + Ala-Ala + Phosphate + H+ in the cytosol. ALAALAr (EC 6.3.2.4), encoded by fma:FMG_0263.
- (Ribitol phosphate)n + ATP + D-Alanine <-> O-D-Alanyl-poly(ribitol phosphate) + PPi + AMP + H+ in the cytosol. D-Alanine:poly(ribitol phosphate) ligase (AMP-forming) (EC 6.1.1.13), encoded by ppoy:RE92_23250.